One subsystem of Path2Models BMID000000141636, a genome-scale metabolic model of Streptococcus pneumoniae (strain CGSP14): 6 reactions and 6 genes.
The model assigns no subsystems; reactions are grouped by the KEGG pathway of their KEGG reaction, so a group may be only a fragment of its pathway. Arrows are two-way because the pipeline did not curate directions.

- 2 H(+) + heme b ⇌ Fe(2+) + Protoporphyrin in the intracellular. protoheme ferro-lyase (protoporphyrin-forming) (EC 4.99.1.1), encoded by SPCG_0985 or MetaCyc_GI38_994_MONOMER. KEGG R00310.
- 3 hydrogen peroxide + Protoporphyrin ⇌ protoporphyrinogen(2-) + 3 dioxygen in the intracellular. protoporphyrinogen-IX:oxygen oxidoreductase (EC 1.3.3.4), no gene assigned. KEGG R03222.
- 2 H(+) + dioxygen + coproporphyrinogen III(4-) ⇌ 2 CO(2) + 2 H2O + protoporphyrinogen(2-) in the intracellular. Coproporphyrinogen:oxygen oxidoreductase(decarboxylating) (EC 1.3.3.3), encoded by SPCG_1397 or MetaCyc_GI38_1409_MONOMER. KEGG R03220.
- 2 CO(2) + 2 5'-deoxyadenosine + protoporphyrinogen(2-) + 2 L-methionine zwitterion ⇌ 2 S-adenosyl-L-methionine + coproporphyrinogen III(4-) in the intracellular. coproporphyrinogen-III:S-adenosyl-L-methionine oxidoreductase(decarboxylating) (EC 1.3.99.22), encoded by SPCG_1397 or MetaCyc_GI38_1409_MONOMER. KEGG R06895.
- 4 H(+) + uroporphyrinogen III(8-) ⇌ 4 CO(2) + coproporphyrinogen III(4-) in the intracellular. Uroporphyrinogen-III carboxy-lyase (EC 4.1.1.37), no gene assigned. KEGG R03197.
- ATP + L-glutamate + tRNA(Glu) ⇌ diphosphate(3-) + AMP + L-glutamyl-tRNA(Glu) in the intracellular. L-glutamate:tRNA(Glu) ligase (AMP-forming) (EC 6.1.1.17, 6.1.1.24), encoded by SPCG_2036 or MetaCyc_GI38_2103_MONOMER. KEGG R05578.

Genes: SPCG_1397, MetaCyc_GI38_1409_MONOMER, SPCG_0985, MetaCyc_GI38_994_MONOMER, SPCG_2036, MetaCyc_GI38_2103_MONOMER

Subsystem: Porphyrin and chlorophyll metabolism